AGORA 1.03 Clostridium sartagoforme AAU1: Heme synthesis
Organism: Clostridium sartagoforme AAU1
5 reactions and 6 genes.

- Coproporphyrinogen III + 2 H+ + O2 -> 2 CO2 + 2 H2O + Protoporphyrinogen IX in the cytosol. Coproporphyrinogen Oxidase (O2 Required) (EC 1.3.3.3), encoded by g.31085.CDS.1098.
- L-Glutamate 1-semialdehyde <-> 5-Amino-4-oxopentanoate in the cytosol. glutamate-1-semialdehyde aminotransferase (EC 5.4.3.8), encoded by g.31085.CDS.3310.
- 2 5-Amino-4-oxopentanoate -> 2 H2O + H+ + Porphobilinogen in the cytosol. Porphobilinogen Synthase (EC 4.2.1.24), encoded by g.31085.CDS.3376.
- H2O + 4 Porphobilinogen -> Hydroxymethylbilane + 4 Ammonium in the cytosol. Hydroxymethylbilane Synthase (EC 2.5.1.61, 4.3.1.8), encoded by g.31085.CDS.3145.
- Hydroxymethylbilane -> H2O + Uroporphyrinogen III in the cytosol. Uroporphyrinogen-Iii Synthase (EC 4.2.1.75), encoded by g.31085.CDS.3197 or g.31085.CDS.3351.

Genes: g.31085.CDS.1098, g.31085.CDS.3310, g.31085.CDS.3145, g.31085.CDS.3376, g.31085.CDS.3197, g.31085.CDS.3351